Mismatch repair - Aminobacter sp. NyZ550
KEGG pathway amio03430
Organism: Aminobacter sp. NyZ550 (Prokaryotes > Bacteria > Alphaproteobacteria > Aminobacter)
The steps and any description are KEGG's general ones. This genome's genes are matched to them by orthology.
Only part of this genome's gene assignments is listed here.
Class: Genetic Information Processing > Replication and repair

Genes
* ligA (N7E70_013245): DNA ligase (NAD+) [K01972; EC 6.5.1.2]
* dnaE (N7E70_016605): DNA polymerase III subunit alpha [K02337; EC 2.7.7.7]
* dnaN (N7E70_000010): DNA polymerase III subunit beta [K02338; EC 2.7.7.7]
* holA (N7E70_003800): DNA polymerase III subunit delta [K02340; EC 2.7.7.7]
* dnaQ (N7E70_003730): DNA polymerase III subunit epsilon [K02342; EC 2.7.7.7]
* ssb (N7E70_018460): single-strand DNA-binding protein [K03111]
* mutS (N7E70_002365): DNA mismatch repair protein MutS [K03555]
* mutL (N7E70_020675): DNA mismatch repair protein MutL [K03572]
* xseA (N7E70_025625): exodeoxyribonuclease VII large subunit [K03601; EC 3.1.11.6]
* N7E70_013330: UvrD-helicase domain-containing protein [K03657; EC 5.6.2.4]
* recJ (N7E70_016455): single-stranded-DNA-specific exonuclease [K07462; EC 3.1.-.-]
